AGORA2 Bacillus cereus B4264: genome-scale metabolic model of Bacillus cereus B4264 (version 2.01)
AGORA2 reconstructs the metabolism of human-associated microbes: drafts from KBase/ModelSEED refined with the DEMETER pipeline (Heinken et al. 2023, PMID 36658342).

The model has 2003 reactions, 1856 metabolites and 1792 genes. Metabolites by compartment: cytosol 1667, extracellular space 189.

Subsystems (reactions, genes):
- Exchange/demand reaction: 208, 136
- Glycerophospholipid metabolism: 203, 88
- Transport, extracellular: 198, 253
- Fatty acid synthesis: 127, 31
- Cell wall biosynthesis: 80, 61
- Nucleotide interconversion: 78, 80
- Arginine and proline metabolism: 49, 83
- Valine, leucine, and isoleucine metabolism: 45, 59
- Xenobiotics metabolism: 41, 52
- Methionine and cysteine metabolism: 38, 75
- Flavonoid, isoflavonoid, and polyphenol metabolism: 38, 25
- Glycolysis/gluconeogenesis: 36, 65
- Reactions with no subsystem: 30, 75
- Folate metabolism: 29, 43
- Ubiquinone and other terpenoid-quinone biosynthesis: 26, 18
- Citric acid cycle: 24, 28
- Pyruvate metabolism: 23, 52
- Pentose phosphate pathway: 23, 35
- Glycine, serine, alanine, and threonine metabolism: 22, 37
- Pyrimidine catabolism: 21, 29
- Histidine metabolism: 21, 36
- Starch and sucrose metabolism: 21, 21
- Pyrimidine synthesis: 21, 21
- Biotin metabolism: 20, 15
- Miscellaneous: 20, 55
- Tryptophan metabolism: 20, 47
- Peptide metabolism: 19, 10
- NAD metabolism: 18, 29
- Terpenoid backbone biosynthesis: 18, 21
- Thiamine metabolism: 17, 26
- Phenylalanine metabolism: 17, 32
- Lysine metabolism: 16, 34
- Propanoate metabolism: 16, 40
- Purine catabolism: 16, 35
- Glutamate metabolism: 16, 28
- Alanine and aspartate metabolism: 16, 31
- Fatty acid oxidation: 15, 25
- Fructose and mannose metabolism: 15, 31
- Glyoxylate and dicarboxylate metabolism: 13, 27
- Butanoate metabolism: 13, 25
- Aminosugar metabolism: 13, 30
- Vitamin B2 metabolism: 13, 21
- CoA synthesis: 12, 15
- Vitamin B12 metabolism: 12, 10
- Sulfur metabolism: 12, 28
- Tyrosine metabolism: 11, 34
- Pentose and glucuronate interconversions: 11, 23
- Purine synthesis: 11, 12
- Urea cycle: 10, 22
- Heme synthesis: 10, 16
- Beta-alanine metabolism: 9, 24
- Glutathione metabolism: 9, 15
- Aminobenzoate degradation: 8, 17
- Drug metabolism: 8, 8
- Vitamin B6 metabolism: 7, 9
- Nucleotide sugar metabolism: 7, 14
- Galactose metabolism: 7, 17
- Plant polysaccharide degradation: 5, 4
- Ascorbate and aldarate metabolism: 5, 9
- Tetrahydrobiopterin metabolism: 5, 8
- Cholesterol metabolism: 5, 7
- Unassigned: 5, 10
- Caffeine metabolism: 4, 1
- Steroid metabolism: 4, 5
- Nucleotide salvage pathway: 4, 7
- Phenylpropanoid biosynthesis: 4, 2
- Squalene and cholesterol synthesis: 4, 8
- Methane metabolism: 4, 4
- O-glycan degradation: 4, 1
- Vitamin A metabolism: 4, 11
- Selenoamino acid metabolism: 4, 18
- Inositol phosphate metabolism: 4, 2
- Benzoate degradation: 3, 3
- Zeatin biosynthesis: 3, 3
- Fluorobenzoate degradation: 3, 1
- Biosynthesis of 12-, 14- and 16-membered macrolides: 3, 2
- N-glycan degradation: 3, 3
- Sphingolipid metabolism: 3, 8
- Bile acid metabolism: 3, 26
- Geraniol degradation: 3, 8
- Lipopolysaccharide biosynthesis: 3, 4
- Nitrogen metabolism: 3, 3
- Bile acid synthesis: 3, 11
- Fatty acid biosynthesis: 3, 2
- Isoquinoline alkaloid biosynthesis: 3, 4
- ROS detoxification: 3, 23
- D-Arginine and D-ornithine metabolism: 2, 2
- Toluene degradation: 2, 3
- Carbon fixation pathways in prokaryotes: 2, 7
- Tropane, piperidine and pyridine alkaloid biosynthesis: 2, 2
- Atrazine degradation: 2, 4
- Oxidative phosphorylation: 2, 6
- tRNA Charging: 2, 3
- Biosynthesis of siderophore group nonribosomal peptides: 2, 16
- Taurine and hypotaurine metabolism: 2, 7
- Histone phosphorylation: 2, 6
- Limonene and pinene degradation: 2, 4
- Naphthalene degradation: 2, 6
- Others: 2, 4
- Glycine, serine and threonine metabolism: 1, 1
- Phosphonate and phosphinate metabolism: 1, 1
- Indole alkaloid biosynthesis: 1, 2
- C5-branched dibasic acid metabolism: 1, 1
- Nicotine degradation: 1, 1
- Glycosphingolipid metabolism: 1, 2
- Arachidonic acid metabolism: 1, 1
- Ubiquinone synthesis: 1, 1
- Primary amine metabolism: 1, 4
- Cyanoamino acid metabolism: 1, 4
- Aminophosphonate metabolism: 1, 2
- Lipoate metabolism: 1, 1
- Carbon fixation in photosynthetic organisms: 1, 1